Full_Data_Base.xml (MarindeMasLab/THG_The-Human-GEM-protocol): Nicotinate and nicotinamide metabolism
Organism: an organism or community that the file does not name
33 reactions and 32 genes.

1. R00112_cytosol, EC 1.6.1.1
   NADPH + NAD+ -> NADP+ + NADH  (cytosol)
   Genes: NNT

2. R00103_cytosol, EC 3.1.4.1
   NAD+ + H2O -> AMP + Nicotinamide D-ribonucleotide + 2 H+  (cytosol)
   Genes: EXO1 or ITPA or ENPP1 or ENPP3

3. R02323_cytosol, EC 3.1.3.5
   Nicotinamide D-ribonucleotide + H2O -> Nicotinamide-beta-riboside + Orthophosphate  (cytosol)
   Genes: NT5E or NT5C2 or NT5C3A or NT5C1A or NUDT14

4. R02324_cytosol, EC 2.7.7.1
   ATP + Nicotinamide-beta-riboside -> ADP + Nicotinamide D-ribonucleotide + H+  (cytosol)
   Genes: NMNAT1 or NMRK2 or NMNAT3 or NMNAT2 or NMRK1

5. R00137_cytosol, EC 2.7.7.1
   ATP + Nicotinamide D-ribonucleotide + H+ -> Diphosphate + NAD+  (cytosol)
   Genes: NMNAT1 or NMRK2 or NMNAT3 or NMNAT2 or NMRK1

6. R01271_cytosol, EC 2.4.2.12
   Nicotinamide D-ribonucleotide + Diphosphate -> Nicotinamide + 5-Phospho-alpha-D-ribose 1-diphosphate + H+  (cytosol)
   Genes: NAMPT

7. R01269_cytosol, EC 2.1.1.1
   H+ + S-Adenosyl-L-methionine + Nicotinamide -> S-Adenosyl-L-homocysteine + 1-Methylnicotinamide  (cytosol)
   Genes: NNMT

8. R04085_cytosol, EC 1.2.3.1
   1-Methylnicotinamide + Oxygen + H2O -> N1-Methyl-4-pyridone-5-carboxamide + Hydrogen peroxide + H+  (cytosol)
   Genes: AOX2 or AOX1

9. R08408_cytosol, EC 1.2.3.1
   1-Methylnicotinamide + Oxygen + H2O -> N1-Methyl-2-pyridone-5-carboxamide + Hydrogen peroxide + H+  (cytosol)
   Genes: AOX2 or AOX1

10. R02294_cytosol, EC 2.4.2.1
   Nicotinamide-beta-riboside + Orthophosphate -> Nicotinamide + alpha-D-Ribose 1-phosphate + H+  (cytosol)
   Genes: PNP

11. R00103_lysosome, EC 3.1.4.1
   NAD+ + H2O -> AMP + Nicotinamide D-ribonucleotide + 2 H+  (compartment l)
   Genes: ENPP1

12. R00103_nucleus, EC 3.1.4.1
   NAD+ + H2O -> AMP + Nicotinamide D-ribonucleotide + 2 H+  (nucleus)
   Genes: EXO1 or ITPA

13. R01271_nucleus, EC 2.4.2.12
   Nicotinamide D-ribonucleotide + Diphosphate -> Nicotinamide + 5-Phospho-alpha-D-ribose 1-diphosphate + H+  (nucleus)
   Genes: NAMPT

14. R00103_extracellular, EC 3.1.4.1
   NAD+ + H2O -> AMP + Nicotinamide D-ribonucleotide + 2 H+  (extracellular space)
   Genes: ENPP1 or ENPP3

15. R01271_extracellular, EC 2.4.2.12
   Nicotinamide D-ribonucleotide + Diphosphate -> Nicotinamide + 5-Phospho-alpha-D-ribose 1-diphosphate + H+  (extracellular space)
   Genes: NAMPT

16. R03004_lysosome, EC 3.1.4.1
   Deamino-NAD+ + H2O -> AMP + Nicotinate D-ribonucleotide + 2 H+  (compartment l)
   Genes: ENPP1

17. R03004_nucleus, EC 3.1.4.1
   Deamino-NAD+ + H2O -> AMP + Nicotinate D-ribonucleotide + 2 H+  (nucleus)
   Genes: EXO1 or ITPA

18. R03004_extracellular, EC 3.1.4.1
   Deamino-NAD+ + H2O -> AMP + Nicotinate D-ribonucleotide + 2 H+  (extracellular space)
   Genes: ENPP1 or ENPP3

19. R00104_cytosol, EC 2.7.1.23
   ATP + NAD+ -> ADP + NADP+ + H+  (cytosol)
   Genes: NADK

20. R00119_extracellular, EC 3.2.2.6
   NADP+ + Nicotinate + 4 H+ -> Nicotinamide + Nicotinic acid adenine dinucleotide phosphate  (extracellular space)
   Genes: CD38 or BST1

21. R00119_nucleus, EC 3.2.2.6
   NADP+ + Nicotinate + 4 H+ -> Nicotinamide + Nicotinic acid adenine dinucleotide phosphate  (nucleus)
   Genes: CD38

22. R00102_extracellular, EC 3.2.2.6
   NAD+ + H2O -> Nicotinamide + ADP-ribose + H+  (extracellular space)
   Genes: CD38 or BST1

23. R00102_cytosol, EC 3.2.2.6
   NAD+ + H2O -> Nicotinamide + ADP-ribose + H+  (cytosol)
   Genes: ART4 or SIRT6 or CD38 or ART1 or ART3 or BST1 or ART5

24. R00102_nucleus, EC 3.2.2.6
   NAD+ + H2O -> Nicotinamide + ADP-ribose + H+  (nucleus)
   Genes: CD38

25. R00257_cytosol, EC 6.3.5.1
   ATP + Deamino-NAD+ + L-Glutamine + H2O -> AMP + Diphosphate + NAD+ + L-Glutamate + H+  (cytosol)
   Genes: A or NADSYN1

26. R02295_cytosol, EC 2.4.2.1
   Nicotinate D-ribonucleoside + Orthophosphate -> Nicotinate + alpha-D-Ribose 1-phosphate + H+  (cytosol)
   Genes: PNP

27. R00119_cytosol, EC 3.2.2.6
   NADP+ + Nicotinate + 4 H+ -> Nicotinamide + Nicotinic acid adenine dinucleotide phosphate  (cytosol)
   Genes: CD38 or BST1

28. R03346_cytosol, EC 3.1.3.5
   Nicotinate D-ribonucleotide + H2O -> Nicotinate D-ribonucleoside + Orthophosphate  (cytosol)
   Genes: NT5E or NT5C2 or NT5C3A or NT5C1A or NUDT14

29. R03348_cytosol, EC 2.4.2.19
   Nicotinate D-ribonucleotide + Diphosphate + CO2 -> Quinolinate + 5-Phospho-alpha-D-ribose 1-diphosphate + 2 H+  (cytosol)
   Genes: QPRT

30. R03005_cytosol, EC 2.7.7.1
   ATP + Nicotinate D-ribonucleotide + H+ -> Diphosphate + Deamino-NAD+  (cytosol)
   Genes: NMNAT1 or NMRK2 or NMNAT3 or NMNAT2 or NMRK1

31. R03004_cytosol, EC 3.1.4.1
   Deamino-NAD+ + H2O -> AMP + Nicotinate D-ribonucleotide + 2 H+  (cytosol)
   Genes: EXO1 or ITPA or ENPP1 or ENPP3

32. R01724_cytosol, EC 6.3.4.21
   ADP + Orthophosphate + Diphosphate + Nicotinate D-ribonucleotide -> H2O + ATP + 5-Phospho-alpha-D-ribose 1-diphosphate + Nicotinate  (cytosol)
   Genes: NAPRT

33. R03347_cytosol, EC 2.7.1.22
   Nicotinate D-ribonucleotide + ADP + H+ -> Nicotinate D-ribonucleoside + ATP  (cytosol)
   Genes: NMRK1 or NMRK2

Genes: A, NADSYN1, PNP, NMNAT1, NMRK2, NMNAT3, NMNAT2, NMRK1, NNT, NT5E, NT5C2, NT5C3A, NT5C1A, NUDT14, QPRT, AOX2, AOX1, EXO1, ITPA, ENPP1, ENPP3, NADK, CD38, BST1, NAPRT, NNMT, ART4, SIRT6, ART1, ART3, ART5, NAMPT